One subsystem of Lactobacillus coleohominis 101-4-CHN (Tjmoutinho/Lactobacillus), a genome-scale metabolic model of Limosilactobacillus coleohominis: 6 reactions and 4 genes.
The model file names no subsystems; reactions are grouped by the subsystem or pathway that their identifiers have in BiGG, VMH, KEGG or MetaCyc, so a group may be only a fragment of its pathway.

1. D-erythrose 4-phosphate:NAD+ oxidoreductase, EC 1.2.1.72
   H2O + NAD + D-Erythrose4-phosphate -> NADH + 2 H+ + 4-Phosphoerythronate  (cytosol)
   Genes: 575594_._3_._peg_._1138

2. ATP:pyridoxal 5'-phosphotransferase, EC 2.7.1.35
   ATP + Pyridoxal <-> ADP + Pyridoxal phosphate + H+  (cytosol)
   Genes: 575594_._3_._peg_._232 or 575594_._3_._peg_._1218

3. O-Phospho-4-hydroxy-L-threonine phospho-lyase (adding water), EC 4.2.3.1
   H2O + 4-(Phosphonooxy)-threonine -> Phosphate + 4-Hydroxy-L-threonine  (cytosol)
   Genes: 575594_._3_._peg_._1220

4. ATP:pyridoxine 5'-phosphotransferase, EC 2.7.1.-, 2.7.1.35
   ATP + Pyridoxol <-> ADP + H+ + Pyridoxine phosphate  (cytosol)
   Genes: 575594_._3_._peg_._232 or 575594_._3_._peg_._1218

5. ATP:pyridoxal 5'-phosphotransferase, EC 2.7.1.35
   ATP + PM <-> ADP + H+ + Pyridoxamine phosphate  (cytosol)
   Genes: 575594_._3_._peg_._232 or 575594_._3_._peg_._1218

6. Pyridoxal 5-phosphate synthase
   L-Glutamine + Glyceraldehyde3-phosphate + D-Ribulose5-phosphate -> 3 H2O + Phosphate + Pyridoxal phosphate + L-Glutamate + H+  (cytosol)

Subsystem: Vitamin B6 metabolism